Rectum.out.p_ctg.gfa.seq.fa.len.linear.fa.bin.1282 (ParkinsonLab/ChickenGIT_modeling): bile acid 7alpha-dehydroxylation
Organism: an organism or community that the file does not name
6 reactions and 1 gene.
The model file names no subsystems; reactions are grouped by the subsystem or pathway that their identifiers have in BiGG, VMH, KEGG or MetaCyc, so a group may be only a fragment of its pathway.

reaction | equation | compartment | EC | gene rule | PMID
3alpha-Hydroxy-5beta-cholanate:NAD+ oxidoreductase | NAD + Lithocholate <-> H+ + NADH + 3-Oxo-5beta-cholanate | cytosol | 1.1.1.52 | Rectum_out_p_ctg_gfa_seq_fa_len_linear_f_532607_531867 | -
3,7,12-trioxo-5beta-cholanate dehydrogenase | NAD + Cholate <-> H+ + NADH + (5beta,7alpha,12alpha)-7,12-dihydroxy-3-oxocholan-24-oate | cytosol | 1.1.1.52 | Rectum_out_p_ctg_gfa_seq_fa_len_linear_f_532607_531867 | -
BAIAEUBSP-RXN | NAD + Choloyl-CoA <-> 2 H+ + NADH + 3-dehydrocholoyl-CoA | cytosol | 1.1.1.395 | Rectum_out_p_ctg_gfa_seq_fa_len_linear_f_532607_531867 | -
3alpha-hydroxycholanate dehydrogenase (NAD+) utilizing DCA | NAD + Deoxycholate <-> H+ + NADH + (5beta,12alpha)-12-hydroxy-3-oxocholan-24-oate | cytosol | - | Rectum_out_p_ctg_gfa_seq_fa_len_linear_f_532607_531867 | -
3-hydroxy bile acid-CoA-ester 3-dehydrogenase | NAD + Chenodeoxycholoyl-CoA <-> 2 H+ + NADH + 3-dehydrochenodeoxycholoyl-CoA | cytosol | 1.1.1.395 | Rectum_out_p_ctg_gfa_seq_fa_len_linear_f_532607_531867 | -
3-alpha hydroxysteroid dehydrogenase, NAD+ dependent | NAD [cytosol] + Cholate [extracellular space] <-> H+ [cytosol] + NADH [cytosol] + (5beta,7alpha,12alpha)-7,12-dihydroxy-3-oxocholan-24-oate [extracellular space] | several | 1.1.1.52 | Rectum_out_p_ctg_gfa_seq_fa_len_linear_f_532607_531867 | -